One subsystem of Lactobacillus zymae strain ACA-DC 3411 (Tjmoutinho/Lactobacillus), a genome-scale metabolic model of Levilactobacillus zymae: 12 reactions and 7 genes.
The model file names no subsystems; reactions are grouped by the subsystem or pathway that their identifiers have in BiGG, VMH, KEGG or MetaCyc, so a group may be only a fragment of its pathway.

- UDP-glucose <=> UDP-galactose in the cytosol. UDPglucose 4-epimerase (EC 5.1.3.2), encoded by 267363_._3_._peg_._1974.
- UTP + D-Galactose 1-phosphate <=> PPi + UDP-galactose in the cytosol. UTP:alpha-D-galactose-1-phosphate uridylyltransferase (EC 2.7.7.10), encoded by 267363_._3_._peg_._1973.
- 6-Phospho-D-galactose <=> D-Tagatose 6-phosphate in the cytosol. D-Galactose 6-phosphate ketol-isomerase (EC 5.3.1.26), encoded by 267363_._3_._peg_._1788.
- UTP + D-Tagatose 6-phosphate <=> UDP + H+ + D-Tagatose 1,6-biphosphate in the cytosol. UTP:D-Tagatose 6-phosphate 1-phosphotransferase (EC 2.7.1.11), encoded by 267363_._3_._peg_._1763 or 267363_._3_._peg_._911.
- CTP + D-Tagatose 6-phosphate <=> H+ + CDP + D-Tagatose 1,6-biphosphate in the cytosol. CTP:D-Tagatose 6-phosphate 1-phosphotransferase (EC 2.7.1.11), encoded by 267363_._3_._peg_._1763 or 267363_._3_._peg_._911.
- ATP + D-Tagatose 6-phosphate <=> ADP + H+ + D-Tagatose 1,6-biphosphate in the cytosol. ATP:D-tagatose-6-phosphate 1-phosphotransferase (EC 2.7.1.11, 2.7.1.144, 2.7.1.56), encoded by (267363_._3_._peg_._1763 or 267363_._3_._peg_._911) or 267363_._3_._peg_._1975.
- ITP + D-Tagatose 6-phosphate <=> H+ + IDP + D-Tagatose 1,6-biphosphate in the cytosol. ITP:D-Tagatose 6-phosphate 1-phosphotransferase (EC 2.7.1.11), encoded by 267363_._3_._peg_._1763 or 267363_._3_._peg_._911.
- H2O + Stachyose => Galactose + Melitose in the cytosol. a-galactosidase (stachyose) (EC 3.2.1.22), encoded by 267363_._3_._peg_._431.
- H2O + Melibiose <=> D-Glucose + Galactose in the cytosol. melibiose galactohydrolase (EC 3.2.1.22), encoded by 267363_._3_._peg_._431.
- ATP + Galactose <=> ADP + H+ + D-Galactose 1-phosphate in the cytosol. ATP:D-galactose 1-phosphotransferase (EC 2.7.1.6), encoded by 267363_._3_._peg_._1975.
- H2O + Melitose => Sucrose + Galactose in the cytosol. Raffinose galactohydrolase (EC 3.2.1.22), encoded by 267363_._3_._peg_._431.
- H2O + Manninotriose => Galactose + Melibiose in the cytosol. rxn03838 (EC 3.2.1.22), encoded by 267363_._3_._peg_._431.

Subsystem: Galactose metabolism